One subsystem of Path2Models BMID000000141581, a genome-scale metabolic model of Methanothermobacter thermautotrophicus (strain ATCC 29096 / DSM 1053 / JCM 10044 / NBRC 100330 / Delta H): 40 reactions and 47 genes.
The model assigns no subsystems; reactions are grouped by the KEGG pathway of their KEGG reaction, so a group may be only a fragment of its pathway. Arrows are two-way because the pipeline did not curate directions.

- UDP + ADP <-> ATP + UMP(2-) in the intracellular. ATP:UMP phosphotransferase (EC 2.7.4.14, 2.7.4.22, 2.7.4.25, 2.7.4.4), encoded by pyrH or cmk.
- uracil + 5-phosphoribosyl diphosphate <-> diphosphate(3-) + UMP(2-) in the intracellular. UMP:diphosphate phospho-alpha-D-ribosyltransferase (EC 2.4.2.9), encoded by upp.
- orotate + 5-phosphoribosyl diphosphate <-> diphosphate(3-) + orotidine 5'-phosphate(3-) in the intracellular. Orotidine-5'-phosphate:diphosphate phospho-alpha-D-ribosyl-transferase (EC 2.4.2.10), encoded by pyrE or MTH_RS04135.
- H(+) + orotidine 5'-phosphate(3-) <-> CO(2) + UMP(2-) in the intracellular. orotidine-5'-phosphate carboxy-lyase (UMP-forming) (EC 4.1.1.23), encoded by pyrF.
- H2O + UMP(2-) <-> uridine + phosphate in the intracellular. Uridine 5'-monophosphate phosphohydrolase (EC 3.1.3.1, 3.1.3.2, 3.1.3.25, 3.1.3.31, 3.1.3.5, 3.1.4.16), encoded by surE.
- H(+) + diphosphate(3-) + UMP(2-) <-> UTP (3-) + H2O in the intracellular. Uridine triphosphate pyrophosphohydrolase (EC 3.1.3.31, 3.1.4.1, 3.6.1.19, 3.6.1.23, 3.6.1.8, 3.6.1.9), encoded by MTH_RS06810.
- diphosphate(3-) + A 3'-phosphopolynucleotide <-> UTP (3-) + A 3'-phosphopolynucleotide in the intracellular. UTP:RNA uridylyltransferase (EC 2.7.7.48, 2.7.7.52, 2.7.7.6), encoded by MTH_RS04965 or MTH_RS04970 or rpoB or rpoA1 or rpoA2 or MTH_RS06285 or MTH_RS06320 or rpoE or spt4 or MTH297 or MTH298 or MTH_RS01375 or MTH_RS00185 or MTH_RS00205 or MTH_RS00210 or MTH680a or MTH_RS06270.
- A 3'-phosphopolynucleotide + CTP(3-) <-> diphosphate(3-) + A 3'-phosphopolynucleotide in the intracellular. CTP:RNA cytidylyltransferase (DNA-directed) (EC 2.7.7.48, 2.7.7.6), encoded by MTH_RS04965 or MTH_RS04970 or rpoB or rpoA1 or rpoA2 or MTH_RS06285 or MTH_RS06320 or rpoE or spt4 or MTH297 or MTH298 or MTH_RS01375 or MTH_RS00185 or MTH_RS00205 or MTH_RS00210 or MTH680a or MTH_RS06270.
- diphosphate(3-) + DNA <-> dCTP(3-) + DNA in the intracellular. Deoxycytidine triphosphate:DNA deoxynucleotidyltransferase (DNA-directed) (EC 2.7.7.7), encoded by polB1 or MTH_RS06725 or polC or polB2 or priL.
- thioredoxin + CTP(3-) <-> thioredoxin disulfide + H2O + dCTP(3-) in the intracellular. 2'-Deoxyuridine 5'-triphosphate:oxydized-thioredoxin 2'-oxidoreductase (EC 1.17.4.2), encoded by nrdD.
- H(+) + ATP + dCDP <-> dCTP(3-) + ADP in the intracellular. ATP:dCDP phosphotransferase (EC 2.7.4.6), encoded by ndk.
- H(+) + H2O + dCTP(3-) <-> NH4(+) + dUTP(3-) in the intracellular. dCTP aminohydrolase (EC 3.5.4.13, 3.5.4.14), encoded by dcd.
- thioredoxin disulfide + H2O + dUTP(3-) <-> UTP (3-) + thioredoxin in the intracellular. 2'-Deoxyuridine 5'-triphosphate:oxydized-thioredoxin 2'-oxidoreductase (EC 1.17.4.2), encoded by nrdD.
- thioredoxin + UDP <-> thioredoxin disulfide + H2O + dUDP in the intracellular. 2'-Deoxyuridine 5'-diphosphate:oxidized-thioredoxin 2'-oxidoreductase (EC 1.17.4.1), encoded by MTH_RS03035.
- H(+) + ATP + dUDP <-> dUTP(3-) + ADP in the intracellular. ATP:dUDP phosphotransferase (EC 2.7.4.6), encoded by ndk.
- H2O + dUTP(3-) <-> H(+) + diphosphate(3-) + dUMP in the intracellular. dUTP nucleotidohydrolase (EC 3.6.1.19, 3.6.1.23), encoded by MTH_RS07685 or MTH_RS06810.
- dUDP + ADP <-> dUMP + ATP in the intracellular. ATP:dUMP phosphotransferase (EC 2.7.4.14, 2.7.4.22, 2.7.4.25, 2.7.4.4, 2.7.4.9, 2.7.4.-), encoded by MTH_RS05225 or tmk.
- (6R)-5,10-methylenetetrahydrofolate + dUMP <-> dTMP + dihydrofolate(2-) in the intracellular. 5,10-Methylenetetrahydrofolate:dUMP C-methyltransferase (EC 2.1.1.45), encoded by MTH_RS03630.
- dTDP + ADP <-> dTMP + ATP in the intracellular. ATP:dTMP phosphotransferase (EC 2.7.4.12, 2.7.4.9), encoded by MTH_RS05225 or tmk.
- H2O + dTMP <-> thymidine + phosphate in the intracellular. Thymidylate 5'-phosphohydrolase (EC 3.1.3.35, 3.1.3.5), encoded by surE.
- diphosphate(3-) + DNA <-> dTTP(3-) + DNA in the intracellular. deoxythymidine triphosphate:DNA deoxynucleotidyltransferase (DNA-directed) (EC 2.7.7.7), encoded by polB1 or MTH_RS06725 or polC or polB2 or priL.
- H(+) + dTDP + ATP <-> dTTP(3-) + ADP in the intracellular. ATP:dTDP phosphotransferase (EC 2.7.4.6), encoded by ndk.
- H(+) + thioredoxin disulfide + NADPH <-> thioredoxin + NADP(+) in the intracellular. NADPH:oxidized-thioredoxin oxidoreductase (EC 1.6.4.5, 1.8.1.9), encoded by trxB.
- thioredoxin + CDP <-> thioredoxin disulfide + H2O + dCDP in the intracellular. 2'-Deoxycytidine diphosphate:oxidized-thioredoxin 2'-oxidoreductase (EC 1.17.4.1), encoded by MTH_RS03035.
- dCDP + ADP <-> dCMP(2-) + ATP in the intracellular. ATP:dCMP phosphotransferase (EC 2.7.4.14, 2.7.4.25, 2.7.4.-), encoded by cmk.
- H2O + dCMP(2-) <-> 2'-deoxycytidine + phosphate in the intracellular. 2'-Deoxycytidine 5'-monophosphate phosphohydrolase (EC 3.1.3.-, 3.1.3.5), encoded by surE.
- H2O + dCDP <-> H(+) + dCMP(2-) + phosphate in the intracellular. dCDP nucleotidohydrolase (EC 3.6.1.12, 3.6.1.15, 3.6.1.19, 3.6.1.6, 3.6.1.9), encoded by cmk.
- H(+) + UDP + ATP <-> UTP (3-) + ADP in the intracellular. ATP:UDP phosphotransferase (EC 2.7.4.6), encoded by ndk.
- H(+) + H2O + CTP(3-) <-> UTP (3-) + NH4(+) in the intracellular. CTP aminohydrolase (EC 3.5.4.13), encoded by dcd.
- 2 H(+) + CTP(3-) + ADP + phosphate <-> UTP (3-) + NH4(+) + ATP in the intracellular. UTP:ammonia ligase (ADP-forming) (EC 6.3.4.2), encoded by pyrG.
- 2 H(+) + CTP(3-) + ADP + L-glutamate + phosphate <-> UTP (3-) + H2O + ATP + L-glutamine zwitterion in the intracellular. UTP:L-glutamine amido-ligase (ADP-forming) (EC 6.3.4.2), encoded by pyrG.
- H2O + 2 ATP + L-glutamine zwitterion + bicarbonate <-> 2 H(+) + carbamoyl phosphate(2-) + 2 ADP + L-glutamate + phosphate in the intracellular. hydrogen-carbonate:L-glutamine amido-ligase (ADP-forming, carbamate-phosphorylating) (EC 6.3.5.5), encoded by carB or MTH997 or carA.
- H(+) + N-carbamoyl-L-aspartate(2-) + phosphate <-> carbamoyl phosphate(2-) + L-aspartate(1-) in the intracellular. carbamoyl-phosphate:L-aspartate carbamoyltransferase (EC 2.1.3.2), encoded by pyrB or pyrI.
- orotate + succinate(2-) <-> (S)-dihydroorotate + fumarate(2-) in the intracellular. (S)-dihydroorotate:fumarate oxidoreductase (EC 1.3.98.1), encoded by MTH_RS05780.
- H2O + (S)-dihydroorotate <-> H(+) + N-carbamoyl-L-aspartate(2-) in the intracellular. (S)-dihydroorotate amidohydrolase (EC 3.5.2.3), encoded by pyrC.
- orotate + a quinol <-> a quinone + (S)-dihydroorotate in the intracellular. (S)-dihydroorotate:quinone oxidoreductase (EC 1.3.5.2), encoded by MTH_RS05780.
- H(+) + NADH(2-) + orotate <-> (S)-dihydroorotate + NAD(+) in the intracellular. (S)-dihydroorotate:NAD+ oxidoreductase (EC 1.3.1.14, 1.3.3.2, 1.3.99.11), encoded by MTH_RS05780.
- H(+) + CDP + ATP <-> CTP(3-) + ADP in the intracellular. ATP:CDP phosphotransferase (EC 2.7.4.3, 2.7.4.6), encoded by ndk.
- CDP + ADP <-> ATP + CMP in the intracellular. ATP:CMP phosphotransferase (EC 2.7.4.14, 2.7.4.25, 2.7.4.3), encoded by cmk.
- H2O + CMP <-> cytidine + phosphate in the intracellular. Cytidine-5'-monophosphate phosphohydrolase (EC 3.1.3.1, 3.1.3.2, 3.1.3.5), encoded by surE.

Subsystem: Pyrimidine metabolism